Valine, leucine, and isoleucine metabolism in Pyrococcus furiosus DSM 3638
Subsystem of No description (dengxiao01/model_contorl), a genome-scale metabolic model of Pyrococcus furiosus DSM 3638. It holds 3 reactions and 3 genes.
The model file names no subsystems; reactions are grouped by the subsystem or pathway that their identifiers have in BiGG, VMH, KEGG or MetaCyc, so a group may be only a fragment of its pathway.

1. mnxr145320, EC 1.1.1.86
   (2R,3R)-2,3-dihydroxy-3-methylpentanoate + NADP(+) <-> H(+) + (S)-2-ethyl-2-hydroxy-3-oxobutanoate + NADPH  (generic compartment 1)
   Genes: ilvC;PF0936

2. mnxr188277, EC 2.3.3.13, 4.1.3.12
   acetyl-CoA + 3-methyl-2-oxobutanoate + H2O <-> H(+) + CoA + (2S)-2-isopropylmalate  (generic compartment 1)
   Genes: leuA;PF0937

3. mnxr97358, EC 4.2.1.9
   3-methyl-2-oxobutanoate + H2O <-> (2R)-2,3-dihydroxy-3-methylbutanoate  (generic compartment 1)
   Genes: ilvD;PF0942